Atrazine degradation in Campylobacter jejuni str NCCP No 15742
Subsystem of AGORA2 Campylobacter jejuni str NCCP No 15742, a genome-scale metabolic model of Campylobacter jejuni str NCCP No 15742, version 2.01. It holds 4 reactions and 3 genes.

1. biuret amidohydrolase (BUAMDH)
   Biuret + Water <=> Allophanate + Ammonium  (cytosol)
   Genes: WP_002851936.1 or H463_RS0100945

2. Biuret amidohydrolase (BURTADH)
   Biuret + Water + proton <=> Carbon dioxide + Ammonium + Urea  (cytosol)
   Genes: H463_RS0100945 or WP_002851936.1

3. 4-(Ethylamino)-2-hydroxy-6-(isopropylamino)-1,3,5-triazine ethylaminohydrolase (EAHTZNEAH)
   Water + proton + Hydroxyatrazine <=> Ethylamine + N-Isopropylammelide  (cytosol)
   Genes: WP_004308307.1

4. 4-(Ethylamino)-2-hydroxy-6-(isopropylamino)-1,3,5-triazine ethylaminohydrolase (ETHAHISATEAH)
   2-Chloro-4-hydroxy-6-amino-1,3,5-triazine + Water <=> Hydrochloric Acid + Ammelide  (cytosol)
   Genes: WP_004308307.1

Genes: WP_002851936.1, H463_RS0100945, WP_004308307.1